glucose and glucose-1-phosphate degradation in an organism or community that the file does not name
Subsystem of filtered-Reactions.tbl (DriesClose/Validation-PaRMMoSaHN), a genome-scale metabolic model of an organism or community that the file does not name. It holds 8 reactions and 3 genes.

1. ATP:D-glucose 6-phosphotransferase (rxn00216_c0), EC 2.7.1.1, 2.7.1.2
   D-Glucose + ATP → H+ + ADP + D-glucose-6-phosphate  (cytosol)
   Genes: NOEMGP_13210

2. alpha-D-Glucose 1-phosphate 1,6-phosphomutase (rxn00704_c0), EC 5.4.2.2, 2.7.5.1
   Glucose-1-phosphate ⇌ D-glucose-6-phosphate  (cytosol)
   Genes: NOEMGP_10765

3. D-Ribose 1,5-phosphomutase (rxn00778_c0), EC 5.4.2.7, 2.7.5.6
   Ribose 1-phosphate ⇌ ribose-5-phosphate  (cytosol)
   Genes: NOEMGP_05600 or NOEMGP_10765

4. ATP:beta-D-glucose 6-phosphotransferase (rxn01169_c0), EC 2.7.1.1, 2.7.1.2
   ATP + beta-D-Glucose → H+ + ADP + beta-D-Glucose 6-phosphate  (cytosol)
   Genes: NOEMGP_13210

5. alpha-D-glucose 1,6-phosphomutase (rxn12204_c0), EC 5.4.2.2, 2.7.5.1
   Glucose-1-phosphate ⇌ beta-D-Glucose 6-phosphate  (cytosol)
   Genes: NOEMGP_10765

6. alpha-D-Hexose 1-phosphate 1,6-phosphomutase (rxn02379_c0), EC 5.4.2.2, 2.7.5.1
   alpha-D-Hexose 1-phosphate ⇌ alpha-D-Hexose 6-phosphate  (cytosol)
   Genes: NOEMGP_10765

7. D-Ribose 1,5-phosphomutase (rxn15115_c0), EC 5.4.2.7, 2.7.5.6
   Ribose 1-phosphate ⇌ alpha-D-Ribose 5-phosphate  (cytosol)
   Genes: NOEMGP_05600 or NOEMGP_10765

8. ATP:alpha-D-glucose 6-phosphotransferase (rxn15249_c0), EC 2.7.1.1, 2.7.1.2
   ATP + ALPHA-D-GLUCOSE → H+ + ADP + 6-O-phosphonato-alpha-D-glucopyranose  (cytosol)
   Genes: NOEMGP_13210

Genes: NOEMGP_13210, NOEMGP_10765, NOEMGP_05600